Path2Models BMID000000140715: Vitamin B6 metabolism
Organism: Mobiluncus curtisii (strain ATCC 43063 / DSM 2711 / V125)
10 reactions and 8 genes.
The model assigns no subsystems; reactions are grouped by the KEGG pathway of their KEGG reaction, so a group may be only a fragment of its pathway. Arrows are two-way because the pipeline did not curate directions.

1. R07406 (MNXR60406_i), EC 1.1.1.262
   2 H(+) + (2S)-2-amino-3-oxo-4-(phosphonatooxy)butanoate <=> 3-ammonio-2-oxopropyl phosphate(1-) + CO(2)  (intracellular)

2. pyridoxine 5'-phosphate synthase (MNXR8716_i), EC 2.6.99.2
   H(+) + 2 H2O + pyridoxine 5'-phosphate(2-) + phosphate <=> 3-ammonio-2-oxopropyl phosphate(1-) + 1-deoxy-D-xylulose 5-phosphate(2-)  (intracellular)

3. Pyridoxine 5-phosphate:oxygen oxidoreductase (MNXR4138_i), EC 1.4.3.5
   dioxygen + pyridoxine 5'-phosphate(2-) <=> pyridoxal 5'-phosphate + hydrogen peroxide  (intracellular)

4. Pyridoxal 5-phosphate synthase (MNXR60414_i), EC 4.3.3.6
   H(+) + pyridoxal 5'-phosphate + 3 H2O + L-glutamate + phosphate <=> D-ribulose 5-phosphate(2-) + L-glutamine zwitterion + D-glyceraldehyde 3-phosphate  (intracellular)
   Genes: pdxT [HMPREF0573_11751] or pdxS [HMPREF0573_11752]

5. pyridoxal-5'-phosphate phosphohydrolase (MNXR4543_i), EC 3.1.3.74
   pyridoxal + phosphate <=> pyridoxal 5'-phosphate + H2O  (intracellular)
   Genes: MetaCyc_GH17_549_MONOMER

6. O-Phospho-4-hydroxy-L-threonine phospho-lyase (adding water) (MNXR239_i), EC 4.2.3.1
   H2O + 4-(phosphonooxy)-L-threonine <=> 4-hydroxy-L-threonine + phosphate  (intracellular)
   Genes: thrC [HMPREF0573_10379]

7. O-Phospho-4-hydroxy-L-threonine:2-oxoglutarate aminotransferase (MNXR32039_i), EC 2.6.1.52
   2-oxoglutarate + 4-(phosphonooxy)-L-threonine <=> (R)-3-hydroxy-2-oxo-4-(phosphonatoooxy)butanoate + L-glutamate  (intracellular)
   Genes: serC [HMPREF0573_10491] or MetaCyc_GH17_512_MONOMER

8. 4-phospho-D-erythronate:NAD+ 2-oxidoreductase (MNXR4160_i), EC 1.1.1.290
   H(+) + NADH(2-) + (R)-3-hydroxy-2-oxo-4-(phosphonatoooxy)butanoate <=> 4-O-phosphonato-D-erythronate(3-) + NAD(+)  (intracellular)
   Genes: MetaCyc_GH17_1617_MONOMER

9. D-erythrose 4-phosphate:NAD+ oxidoreductase (MNXR1822_i), EC 1.2.1.72
   H2O + D-erythrose 4-phosphate(2-) + NAD(+) <=> 2 H(+) + NADH(2-) + 4-O-phosphonato-D-erythronate(3-)  (intracellular)
   Genes: MetaCyc_GH17_1657_MONOMER

10. NAD-dependent threonine 4-phosphate dehydrogenase (MNXR56517_i), EC 1.1.1.262
   2 H(+) + NADH(2-) + (2S)-2-amino-3-oxo-4-(phosphonatooxy)butanoate <=> 4-(phosphonooxy)-L-threonine + NAD(+)  (intracellular)